One subsystem of Tepidimicrobiaceae_MAG_07_testmultiplegenomes (TheMEMOLab/SalmonMicrobialGenomeAtlas_SMGA), a genome-scale metabolic model of an organism or community that the file does not name: 5 reactions and 8 genes.
The model file names no subsystems; reactions are grouped by the subsystem or pathway that their identifiers have in BiGG, VMH, KEGG or MetaCyc, so a group may be only a fragment of its pathway.

reaction | equation | compartment | EC | gene rule | PMID
L histidine ammonia lyase urocanate forming | L-Histidine => Ammonium + Urocanate | cytosol | 4.3.1.3 | Tepidimicrobiaceae_MAG_07__testmultiplegenomes.RAST.CDS.3683 | -
4 5 Dihydro 4 oxo 5 imidazolepropanoate hydro lyase | H+ + 4-Imidazolone-5-propanoate <=> H2O + Urocanate | cytosol | 4.2.1.49 | Tepidimicrobiaceae_MAG_07__testmultiplegenomes.RAST.CDS.3684 | -
5 Formiminotetrahydrofolate L glutamate N formiminotransferase | L-Glutamate + 5-Formiminotetrahydrofolate <=> 5,6,7,8-Tetrahydrofolate + N-Formimidoyl-L-glutamate | cytosol | 2.1.2.5 | (Tepidimicrobiaceae_MAG_07__testmultiplegenomes.RAST.CDS.429 or Tepidimicrobiaceae_MAG_07__testmultiplegenomes.RAST.CDS.2478) or (Tepidimicrobiaceae_MAG_07__testmultiplegenomes.RAST.CDS.2478 or Tepidimicrobiaceae_MAG_07__testmultiplegenomes.RAST.CDS.429) | -
4 imidazolone 5 propanoate amidohydrolase | H2O + H+ + 4-Imidazolone-5-propanoate => N-Formimidoyl-L-glutamate | cytosol | 3.5.2.7 | Tepidimicrobiaceae_MAG_07__testmultiplegenomes.RAST.CDS.3034 or Tepidimicrobiaceae_MAG_07__testmultiplegenomes.RAST.CDS.430 | -
L Histidinol phosphate phosphohydrolase | H2O + L-Histidinol phosphate => Phosphate + L-Histidinol | cytosol | 3.1.3.15 | Tepidimicrobiaceae_MAG_07__testmultiplegenomes.RAST.CDS.1266 or Tepidimicrobiaceae_MAG_07__testmultiplegenomes.RAST.CDS.1267 | -

Genes: Tepidimicrobiaceae_MAG_07__testmultiplegenomes.RAST.CDS.3683, Tepidimicrobiaceae_MAG_07__testmultiplegenomes.RAST.CDS.429, Tepidimicrobiaceae_MAG_07__testmultiplegenomes.RAST.CDS.2478, Tepidimicrobiaceae_MAG_07__testmultiplegenomes.RAST.CDS.3034, Tepidimicrobiaceae_MAG_07__testmultiplegenomes.RAST.CDS.430, Tepidimicrobiaceae_MAG_07__testmultiplegenomes.RAST.CDS.3684, Tepidimicrobiaceae_MAG_07__testmultiplegenomes.RAST.CDS.1266, Tepidimicrobiaceae_MAG_07__testmultiplegenomes.RAST.CDS.1267

Subsystem: Histidine metabolism